Pathway: Methane metabolism - Lacticaseibacillus paracasei Zhang
KEGG pathway lcz00680
Organism: Lacticaseibacillus paracasei Zhang (Prokaryotes > Bacteria > Bacilli > Lacticaseibacillus)
The steps and any description are KEGG's general ones. This genome's genes are matched to them by orthology.
Class: Metabolism > Energy metabolism

[Formaldehyde assimilation, ribulose monophosphate pathway (module M00345, complete in this genome)]
(1) D-Ribulose 5-phosphate + Formaldehyde <=> D-arabino-Hex-3-ulose 6-phosphate (R05338, EC 4.1.2.43). Catalysed by 3-hexulose-6-phosphate synthase: LCAZH_0412.
(2) D-arabino-Hex-3-ulose 6-phosphate <=> D-Fructose 6-phosphate (R05339, EC 5.3.1.27). Catalysed by 6-phospho-3-hexuloisomerase: LCAZH_0413.
(3) D-Fructose 6-phosphate => D-Fructose 1,6-bisphosphate. ATP + D-Fructose 6-phosphate <=> ADP + D-Fructose 1,6-bisphosphate (R00756, EC 2.7.1.11). Catalysed by 6-phosphofructokinase 1: LCAZH_1351.
(4) D-Fructose 1,6-bisphosphate <=> D-Glyceraldehyde 3-phosphate. D-Fructose 1,6-bisphosphate <=> Glycerone phosphate + D-Glyceraldehyde 3-phosphate (R01068, EC 4.1.2.13). Catalysed by fructose-bisphosphate aldolase, class II: LCAZH_0191, LCAZH_0464, LCAZH_0381.

[Further reactions]
* Glycine => L-Serine. 5,10-Methylenetetrahydrofolate + Glycine + H2O <=> Tetrahydrofolate + L-Serine (R00945, EC 2.1.2.1). Catalysed by glycine hydroxymethyltransferase: LCAZH_1146.
* 2-Phospho-D-glycerate <=> Phosphoenolpyruvate. 2-Phospho-D-glycerate <=> Phosphoenolpyruvate + H2O (R00658, EC 4.2.1.11). Catalysed by enolase 1/2/3: LCAZH_0913, LCAZH_2410.
* Acetate <=> Acetyl phosphate. ATP + Acetate <=> ADP + Acetyl phosphate (R00315, EC 2.7.2.1). Catalysed by acetate kinase: LCAZH_0188, LCAZH_2132.
* Acetyl phosphate <=> Acetyl-CoA. Acetyl-CoA + Orthophosphate <=> CoA + Acetyl phosphate (R00230, EC 2.3.1.8). Catalysed by phosphate acetyltransferase: LCAZH_0944.
* D-Fructose 1,6-bisphosphate => D-Fructose 6-phosphate. D-Fructose 1,6-bisphosphate + H2O <=> D-Fructose 6-phosphate + Orthophosphate (R00762, EC 3.1.3.11). Catalysed by fructose-1,6-bisphosphatase III: LCAZH_1985.
* L-Serine => 5,10-Methylenetetrahydromethanopterin. L-Serine + 5,6,7,8-Tetrahydromethanopterin <=> 5,10-Methylenetetrahydromethanopterin + Glycine + H2O (R09099, EC 2.1.2.1). Catalysed by glycine hydroxymethyltransferase: LCAZH_1146.
* 2-Phospho-D-glycerate <=> 3-Phospho-D-glycerate (R01518, EC 5.4.2.11). Catalysed by 2,3-bisphosphoglycerate-dependent phosphoglycerate mutase: LCAZH_2312, LCAZH_2094, LCAZH_1691.

[Modules complete in this genome]
* Formaldehyde assimilation, ribulose monophosphate pathway (M00345)
